One subsystem of Lactobacillus fermentum strain RI-508 (Tjmoutinho/Lactobacillus), a genome-scale metabolic model of Limosilactobacillus fermentum: 5 reactions and 5 genes.
The model file names no subsystems; reactions are grouped by the subsystem or pathway that their identifiers have in BiGG, VMH, KEGG or MetaCyc, so a group may be only a fragment of its pathway.

reaction | equation | compartment | EC | gene rule | PMID
ATP:D-glyceraldehyde 3-phosphotransferase | ATP + D-Glyceraldehyde <=> ADP + H+ + Glyceraldehyde3-phosphate | cytosol | 2.7.1.28 | 1613_._128_._peg_._28 | -
D-Glucitol:NAD+ 2-oxidoreductase | NAD + Sorbitol <=> NADH + H+ + D-Fructose | cytosol | 1.1.1.124, 1.1.1.138, 1.1.1.14 | 1613_._128_._peg_._1344 | -
ATP:D-fructose 1-phosphotransferase | ATP + D-Fructose <=> ADP + H+ + D-fructose-1-phosphate | cytosol | 2.7.1.3 | 1613_._128_._peg_._1380 | -
ATP:D-fructose-1-phosphate 6-phosphotransferase | ATP + D-fructose-1-phosphate <=> ADP + H+ + D-fructose-1,6-bisphosphate | cytosol | 2.7.1.56 | 1613_._128_._peg_._1787 | -
L-Rhamnulose-1-phosphate lactaldehyde-lyase | L-Rhamnulose 1-phosphate <=> Glycerone-phosphate + L-Lactaldehyde | cytosol | 4.1.2.19 | 1613_._128_._peg_._1733 | -

Subsystem: Fructose and mannose metabolism